1287066.3 (emmamglass/Bacterial_Pathogens_GENRE_Database): genome-scale metabolic model of Enterococcus faecalis DENG1
File 1287066.3.sbml in the GitHub repository emmamglass/Bacterial_Pathogens_GENRE_Database.

The model has 1198 reactions, 1267 metabolites and 1105 genes. Metabolites by compartment: cytosol 1226, extracellular 41.
The model file names no subsystems; reactions are grouped by the subsystem or pathway that their identifiers have in BiGG, VMH, KEGG or MetaCyc, so a group may be only a fragment of its pathway.

Subsystems (reactions, genes):
- Reactions with no subsystem: 135, 171
- Purine metabolism: 98, 134
- Pyrimidine metabolism: 79, 92
- Fatty acid biosynthesis: 45, 17
- Exchange and demand reactions: 42, 0
- Transport: 38, 0
- Glycolysis / Gluconeogenesis: 32, 60
- Arginine and proline metabolism: 24, 37
- Cysteine and methionine metabolism: 22, 29
- Ubiquinone and other terpenoid-quinone biosynthesis: 22, 18
- Aminoacyl-tRNA biosynthesis: 21, 36
- Metabolism of xenobiotics by cytochrome P450: 21, 6
- Glycine, serine and threonine metabolism: 20, 25
- Galactose metabolism: 20, 49
- Porphyrin and chlorophyll metabolism: 19, 19
- Pentose phosphate pathway: 19, 33
- Fructose and mannose metabolism: 19, 63
- Starch and sucrose metabolism: 19, 37
- Amino sugar and nucleotide sugar metabolism: 17, 28
- Valine, leucine and isoleucine degradation: 16, 10
- Nicotinate and nicotinamide metabolism: 16, 21
- Folate biosynthesis: 14, 12
- Alanine, aspartate and glutamate metabolism: 14, 22
- Terpenoid backbone biosynthesis: 14, 14
- Phenylalanine metabolism: 14, 21
- Phenylalanine, tyrosine and tryptophan biosynthesis: 14, 20
- Chlorocyclohexane and chlorobenzene degradation: 13, 8
- Pentose and glucuronate interconversions: 13, 15
- One carbon pool by folate: 13, 13
- Pyruvate metabolism: 12, 23
- Glycerophospholipid metabolism: 11, 17
- Pantothenate and CoA biosynthesis: 11, 11
- Selenocompound metabolism: 11, 32
- Peptidoglycan biosynthesis: 11, 20
- Glycerolipid metabolism: 10, 26
- Lysine biosynthesis: 10, 20
- Limonene and pinene degradation: 10, 7
- Inositol phosphate metabolism: 10, 10
- Drug metabolism - other enzymes: 9, 13
- Glyoxylate and dicarboxylate metabolism: 9, 18
- Propanoate metabolism: 8, 12
- Benzoate degradation: 8, 7
- Methane metabolism: 8, 8
- Fatty acid elongation: 8, 2
- Thiamine metabolism: 8, 8
- Streptomycin biosynthesis: 7, 20
- beta-Alanine metabolism: 7, 7
- Vitamin B6 metabolism: 7, 5
- Glutathione metabolism: 7, 5
- Chloroalkane and chloroalkene degradation: 7, 6
- Butanoate metabolism: 6, 7
- Riboflavin metabolism: 5, 11
- Taurine and hypotaurine metabolism: 5, 7
- Tryptophan metabolism: 5, 10
- Aminobenzoate degradation: 5, 9
- Ascorbate and aldarate metabolism: 4, 16
- Fluorobenzoate degradation: 4, 2
- Toluene degradation: 4, 2
- Valine, leucine and isoleucine biosynthesis: 4, 4
- Nitrogen metabolism: 4, 17
- Drug metabolism - cytochrome P450: 4, 4
- Primary bile acid biosynthesis: 4, 2
- Xylene degradation: 3, 3
- D-Alanine metabolism: 3, 6
- Fatty Acid Degradation: 3, 5
- Sulfur metabolism: 3, 5
- Cyanoamino acid metabolism: 3, 3
- Citrate cycle (TCA cycle): 3, 5
- D-Glutamine and D-glutamate metabolism: 3, 4
- Sphingolipid metabolism: 3, 4
- Biotin metabolism: 3, 3
- Tyrosine metabolism: 3, 4
- Nitrotoluene degradation: 3, 2
- Monoterpenoid biosynthesis: 3, 1
- Styrene degradation: 2, 7
- Carbon fixation in photosynthetic organisms: 2, 3
- molybdenum cofactor biosynthesis: 2, 6
- Butirosin and neomycin biosynthesis: 2, 3
- Naphthalene degradation: 2, 3
- Phenylpropanoid biosynthesis: 2, 3
- Penicillin and cephalosporin biosynthesis: 2, 2
- Lipoic acid metabolism: 2, 3
- peptidoglycan biosynthesis II (staphylococci): 2, 0
- yersiniabactin biosynthesis: 2, 0
- Caprolactam degradation: 1, 5
- glycerol degradation V: 1, 5
- pyruvate fermentation to acetate and lactate I: 1, 5
- Retinol metabolism: 1, 3
- Lipopolysaccharide biosynthesis: 1, 1
- N-Glycan biosynthesis: 1, 2
- Zeatin biosynthesis: 1, 1
- unsaturated, even numbered fatty acid beta-oxidation: 1, 1
- citrate lyase activation: 1, 3
- beta-alanine biosynthesis II: 1, 2
- base-degraded thiamine salvage: 1, 1
- lactose degradation II: 1, 2
- superpathway of cytosolic glycolysis (plants), pyruvate dehydrogenase and TCA cycle: 1, 2
- cyanate degradation: 1, 4
- sulfide oxidation III (persulfide dioxygenase): 1, 1
- Biosynthesis of unsaturated fatty acids: 1, 4
- C5-Branched dibasic acid metabolism: 1, 1
- S-methyl-5'-thioadenosine degradation III: 1, 2
- superpathway of seleno-compound metabolism: 1, 2
- superpathway of (Kdo)2-lipid A biosynthesis: 1, 1
- Biosynthesis of ansamycins: 1, 2
- Glycosphingolipid biosynthesis - ganglio series: 1, 2
- ribose phosphorylation: 1, 1
- Synthesis and degradation of ketone bodies: 1, 1
- enterobacterial common antigen biosynthesis: 1, 1
- Insect hormone biosynthesis: 1, 1
- Histidine metabolism: 1, 1
- Steroid hormone biosynthesis: 1, 1
- Carbon fixation pathways in prokaryotes: 1, 1
- Clavulanic acid biosynthesis: 1, 1
- lovastatin biosynthesis: 1, 0
- caffeine biosynthesis I: 1, 0
- rubber biosynthesis: 1, 0
- oleate biosynthesis III (cyanobacteria): 1, 0
- hydrogen sulfide biosynthesis II (mammalian): 1, 0
- superpathway of coenzyme A biosynthesis III (mammals): 1, 0
- L-lysine biosynthesis I: 1, 0
- L-tyrosine degradation III: 1, 0
- poly(ribitol phosphate) wall teichoic acid biosynthesis I (B. subtilis): 1, 0
- L-proline biosynthesis II (from arginine): 1, 0
- L-phenylalanine degradation III: 1, 0
- pyridoxal 5'-phosphate biosynthesis II: 1, 0
- stearate biosynthesis III (fungi): 1, 0
- hydrogen production I: 1, 0
- nitrogen fixation II (flavodoxin): 1, 0
- nitrite-dependent anaerobic methane oxidation: 1, 0

Biomass reaction Biomass Reaction: 0.4 Protein biosynthesis + 0.15 RNA transcription + 0.05 DNA replication + 0.05 Lipid + 0.2 Cell Wall polymer + 0.2 Cofactor Pool + 20 H2O + 20 ATP => Biomass + 20 ADP + 20 Phosphate